One subsystem of NP_bin_6_pep (JianfengLiu1/Biohydrogen_GEMs_iMeta), a genome-scale metabolic model of an organism or community that the file does not name: 29 reactions and 8 genes.
The model file names no subsystems; reactions are grouped by the subsystem or pathway that their identifiers have in BiGG, VMH, KEGG or MetaCyc, so a group may be only a fragment of its pathway.

reaction | equation | compartment | EC | gene rule | PMID
2-Acetolactate methylmutase | (S)-2-Acetolactate -> 2-Oxo-3-hydroxyisovalerate | cytosol | - | NP_bin_6_GM000232 | -
(R)-2,3-Dihydroxy-3-methylbutanoate:NADP+ oxidoreductase | (R)-2,3-Dihydroxy-3-methylbutanoate + Nicotinamide adenine dinucleotide phosphate <-> 2-Oxo-3-hydroxyisovalerate + H+ + Nicotinamide adenine dinucleotide phosphate - reduced | cytosol | - | NP_bin_6_GM000232 | -
Aminopeptidase | Gly asn L + H2O <-> L-Asparagine + Glycine | cytosol | - | NP_bin_6_GM000578 | -
Aminopeptidase | Gly asp L + H2O <-> L-Aspartate + Glycine | cytosol | - | NP_bin_6_GM000578 | -
Aminopeptidase | Ala L asp L + H2O <-> L-Alanine + L-Aspartate | cytosol | - | NP_bin_6_GM000578 | -
Aminopeptidase | Ala-Gln + H2O <-> L-Alanine + L-Glutamine | cytosol | - | NP_bin_6_GM000578 | -
Aminopeptidase | H2O + H+ + Met L ala L C8H16N2O3S <-> L-Alanine + L-Methionine | cytosol | - | NP_bin_6_GM000578 | -
Aminopeptidase | Ala-L-Thr-L + H2O <-> L-Alanine + L-Threonine | cytosol | - | NP_bin_6_GM000578 | -
Aminopeptidase | Ala L glu L + H2O <-> L-Alanine + L-Glutamate | cytosol | - | NP_bin_6_GM000578 | -
Aminopeptidase | Ala-Leu + H2O <-> L-Alanine + L-Leucine | cytosol | - | NP_bin_6_GM000578 | -
Aminopeptidase | Ala-His + H2O <-> L-Alanine + L-Histidine | cytosol | - | NP_bin_6_GM000578 | -
Gly-Leu aminopeptidase | Gly-Leu + H2O <-> Glycine + L-Leucine + H+ | cytosol | - | NP_bin_6_GM000578 | -
Aminopeptidase | Gly-Gln + H2O <-> L-Glutamine + Glycine | cytosol | - | NP_bin_6_GM000578 | -
Carbamoyl-phosphate synthase (glutamine-hydrolysing) | 2 ATP + L-Glutamine + H2O + Bicarbonate -> 2 ADP + Carbamoyl phosphate + L-Glutamate + 2 H+ + Phosphate | cytosol | - | NP_bin_6_GM001485 and NP_bin_6_GM001486 | -
Aminopeptidase | Gly glu L + H2O <-> L-Glutamate + Glycine | cytosol | - | NP_bin_6_GM000578 | -
Ornithine transacetylase | N2-Acetyl-L-ornithine + L-Glutamate <-> N-Acetyl-L-glutamate + Ornithine | cytosol | 2.3.1.35 | NP_bin_6_GM001144 | -
Aminopeptidase | Gly-Met + H2O <-> Glycine + L-Methionine | cytosol | - | NP_bin_6_GM000578 | -
Gly-Cys aminopeptidase | Gly-Cys + H2O <-> L-Cysteine + Glycine + H+ | cytosol | - | NP_bin_6_GM000578 | -
Gly-Phe aminopeptidase | Gly-Phe + H2O <-> Glycine + L-Phenylalanine + H+ | cytosol | - | NP_bin_6_GM000578 | -
Gly-Try aminopeptidase | Gly-Tyr + H2O <-> Glycine + L-Tyrosine + H+ | cytosol | - | NP_bin_6_GM000578 | -
Pyridoxal-5-phosphate synthase | Glyceraldehyde 3-phosphate + L-Glutamine + D-Ribulose 5-phosphate -> L-Glutamate + 3 H2O + H+ + Phosphate + Pyridoxal 5'-phosphate | cytosol | - | - | -
Phospho-threonine phosphatase | H2O + L-Threonine O-3-phosphate <-> Phosphate + L-Threonine | cytosol | - | NP_bin_6_GM001398 | -
Aminopeptidase | Gly pro L C7H12N2O3 + H2O -> Glycine + H+ + L-Proline | cytosol | - | NP_bin_6_GM000578 | -
Aminopeptidase | H2O + Proline-histidine-glutamine tripeptide -> L-Glutamate + L-Histidine + L-Proline | cytosol | - | NP_bin_6_GM000578 | -
Aminopeptidase | Glycine-glycine-glutamine tripeptide + H2O -> L-Glutamine + 2 Glycine | cytosol | - | NP_bin_6_GM000578 | -
Aminopeptidase | H2O + Serine-glutamine-glycine tripeptide -> L-Glutamate + Glycine + L-Serine | cytosol | - | NP_bin_6_GM000578 | -
Carboxyspermidine dehydrogenase | L-Aspartate 4-semialdehyde + H+ + Nicotinamide adenine dinucleotide phosphate - reduced + Putrescine -> Carboxyspermidine + H2O + Nicotinamide adenine dinucleotide phosphate | cytosol | 1.5.1.43 | NP_bin_6_GM000990 | -
Carboxynorspermidine decarboxylase | Carboxyspermidine + H+ -> CO2 + Spermidine | cytosol | 4.1.1.96 | NP_bin_6_GM000991 | -
5-methyltetrahydropteroyltriglutamate methyltransferase | S-Adenosyl-L-homocysteine + H+ + 5 Methyltetrahydropteroyltri L glutamate C25H36N8O12 <-> S-Adenosyl-L-methionine + Tetrahydropteroyltri L glutamate C24H34N8O12 | cytosol | - | - | -

Genes: NP_bin_6_GM000232, NP_bin_6_GM000578, NP_bin_6_GM001485, NP_bin_6_GM001486, NP_bin_6_GM000991, NP_bin_6_GM000990, NP_bin_6_GM001144, NP_bin_6_GM001398

Subsystem: Amino Acid Metabolism